NAD metabolism in Bacteroides vulgatus ERR1204045
Subsystem of AGORA2 Bacteroides vulgatus ERR1204045, a genome-scale metabolic model of Bacteroides vulgatus ERR1204045, version 2.01. It holds 15 reactions and 12 genes.

- L-aspartate + H2O + O2 → Hydrogen peroxide + Ammonium + Oxaloacetate in the cytosol. L-aspartate oxidase (EC 1.4.3.16), encoded by ERR1204045.contigs.RAST.CDS.4852. MetaNetX MNXR81763.
- L-aspartate + Fumarate → H+ + Iminoaspartate + Succinate in the cytosol. L-aspartate oxidase (EC 1.4.3.16), no gene assigned.
- Dihydroxyacetone phosphate + Iminoaspartate → 2 H2O + phosphate + quinolinate(2-) in the cytosol. quinolinate synthase (EC 4.1.99.-), encoded by ERR1204045.contigs.RAST.CDS.2911. MetaNetX MNXR84092.
- 2 H+ + 5-Phospho-alpha-D-ribose 1-diphosphate + quinolinate(2-) → CO2 + Nicotinate D-ribonucleotide + Diphosphate in the cytosol. Nicotinate-Nucleotide Diphosphorylase (Carboxylating) (EC 2.4.2.19), encoded by ERR1204045.contigs.RAST.CDS.5108. Rhea 12736; KEGG R03348; MetaNetX MNXR101980.
- ATP + H+ + Nicotinate D-ribonucleotide → Deamino-NAD+ + Diphosphate in the cytosol. Nicotinate-Nucleotide Adenylyltransferase (EC 2.7.7.1, 2.7.7.18), encoded by ERR1204045.contigs.RAST.CDS.1281. Rhea 22863; KEGG R03005; MetaNetX MNXR101978.
- ATP + Deamino-NAD+ + Ammonium → AMP + H+ + NAD+ + Diphosphate in the cytosol. NAD synthase (nh3) (EC 6.3.1.5, 6.3.5.1), encoded by ERR1204045.contigs.RAST.CDS.5098. Rhea 21191; KEGG R00189; MetaNetX MNXR101897.
- ATP + Deamino-NAD+ + L-glutamine + H2O → AMP + L-glutamate + H+ + NAD+ + Diphosphate in the cytosol. NAD Synthase (Glutamine-Hydrolysing) (EC 6.3.5.1), encoded by ERR1204045.contigs.RAST.CDS.5098. Rhea 24387; KEGG R00257; MetaNetX MNXR97678.
- 5,6-Dimethylbenzimidazole + Nicotinate D-ribonucleotide → N1-(5-Phospho-alpha-D-ribosyl)-5,6-dimethylbenzimidazole + H+ + Nicotinate in the cytosol. Nicotinate-nucleotide dimethylbenzimidazole phosphoribosyltransferase (EC 2.4.2.21), encoded by ERR1204045.contigs.RAST.CDS.4292. MetaNetX MNXR3837.
- H+ + Nicotinate + 5-Phospho-alpha-D-ribose 1-diphosphate → Nicotinate D-ribonucleotide + Diphosphate in the cytosol. NAPRTase (EC 2.4.2.11), no gene assigned. MetaNetX MNXR101910.
- H2O + Nicotinate D-ribonucleotide → Nicotinate D-ribonucleoside + phosphate in the cytosol. Nicotinate D-Ribonucleotide Phosphohydrolase (EC 3.1.3.-, 3.1.3.5), encoded by ERR1204045.contigs.RAST.CDS.621 or ERR1204045.contigs.RAST.CDS.3790 or ERR1204045.contigs.RAST.CDS.622. Rhea 30938; KEGG R03346; MetaNetX MNXR102027.
- H+ + Nicotinate + alpha-D-Ribose 1-phosphate ⇌ Nicotinate D-ribonucleoside + phosphate in the cytosol. nucleotide phosphatase (EC 2.4.2.1), encoded by ERR1204045.contigs.RAST.CDS.716 or ERR1204045.contigs.RAST.CDS.2472. MetaNetX MNXR3856.
- L-aspartate + O2 → Hydrogen peroxide + H+ + Iminoaspartate in the cytosol. L-aspartate oxidase (EC 1.4.3.16), encoded by ERR1204045.contigs.RAST.CDS.4852. MetaNetX MNXR81767.
- ATP + NAD+ → ADP + H+ + NADP+ in the cytosol. NAD Kinase (EC 2.7.1.23), encoded by ERR1204045.contigs.RAST.CDS.2213. Rhea 18632; KEGG R00104; MetaNetX MNXR101882.
- dTTP + NAD+ → dTDP + H+ + NADP+ in the cytosol. NAD kinase (dTTP) (EC 2.7.1.23), encoded by ERR1204045.contigs.RAST.CDS.2213. MetaNetX MNXR94325.
- phosphate + N-Ribosylnicotinamide ⇌ H+ + Nicotinamide + alpha-D-Ribose 1-phosphate in the cytosol. Purine-Nucleoside Phosphorylase (EC 2.4.2.-, 2.4.2.1), encoded by (ERR1204045.contigs.RAST.CDS.2472 or ERR1204045.contigs.RAST.CDS.716) or ERR1204045.contigs.RAST.CDS.716. KEGG R02294; MetaNetX MNXR103048.